Nucleotide excision repair - Pseudarthrobacter sp. So.54
KEGG pathway psso03420
Organism: Pseudarthrobacter sp. So.54 (Prokaryotes > Bacteria > Actinomycetota > Pseudarthrobacter)
Genes are placed on KEGG's reference pathway by orthology. The organism may not use every step.
Only part of this genome's gene assignments is listed here.
Class: Genetic Information Processing > Replication and repair

[Genes]
- uvrA (ACOM2C_03055): excinuclease ABC subunit A [K03701]
